AGORA2 Staphylococcus aureus subsp aureus CIG290: Purine synthesis
Organism: Staphylococcus aureus subsp aureus CIG290
11 reactions and 12 genes.

- N6-(1,2-Dicarboxyethyl)-AMP <=> AMP + Fumarate in the cytosol. adenylsuccinate lyase (EC 4.3.2.2), encoded by DH59_RS16615. Rhea 16856; KEGG R01083; MetaNetX MNXR95493.
- (S)-2-[5-Amino-1-(5-phospho-D-ribosyl)imidazole-4-carboxamido]succinate <=> 5-Amino-1-(5-Phospho-D-ribosyl)imidazole-4-carboxamide + Fumarate in the cytosol. adenylosuccinate lyase (EC 4.3.2.2), encoded by DH59_RS16615. MetaNetX MNXR95494.
- 10-Formyltetrahydrofolate + 5-Amino-1-(5-Phospho-D-ribosyl)imidazole-4-carboxamide <=> 5-Formamido-1-(5-phospho-D-ribosyl)imidazole-4-carboxamide + 5,6,7,8-Tetrahydrofolate in the cytosol. Phosphoribosylaminoimidazolecarboxamide Formyltransferase (EC 2.1.2.3), encoded by 931451.3.1549_12.peg. Rhea 22195; KEGG R04560; MetaNetX MNXR95639.
- H2O + IMP <=> 5-Formamido-1-(5-phospho-D-ribosyl)imidazole-4-carboxamide in the cytosol. IMP Cyclohydrolase (EC 2.1.2.3, 3.5.4.10), encoded by 931451.3.1549_12.peg. Rhea 18448; KEGG R01127; MetaNetX MNXR100783.
- L-glutamine + H2O + 5-Phospho-alpha-D-ribose 1-diphosphate => L-glutamate + Diphosphate + 5-Phospho-beta-D-ribosylamine in the cytosol. Glutamine Phosphoribosyldiphosphate Amidotransferase (EC 2.4.2.14), encoded by 931451.3.1546.peg. Rhea 14908; KEGG R01072; MetaNetX MNXR100287.
- ATP + Glycine + 5-Phospho-beta-D-ribosylamine => ADP + N1-(5-Phospho-D-ribosyl)glycinamide + H+ + phosphate in the cytosol. phosphoribosylglycinamide synthetase (EC 6.3.4.13), encoded by 931451.3.1550.peg. MetaNetX MNXR69784.
- 10-Formyltetrahydrofolate + N1-(5-Phospho-D-ribosyl)glycinamide => N2-Formyl-N1-(5-phospho-D-ribosyl)glycinamide + H+ + 5,6,7,8-Tetrahydrofolate in the cytosol. phosphoribosylglycinamide formyltransferase, irreversible (EC 2.1.2.2), encoded by 931451.3.1548_3.peg. MetaNetX MNXR2551.
- ATP + N2-Formyl-N1-(5-phospho-D-ribosyl)glycinamide + L-glutamine + H2O => ADP + 2-(Formamido)-N1-(5-phospho-D-ribosyl)acetamidine + L-glutamate + H+ + phosphate in the cytosol. Phosphoribosylformylglycinamidine Synthase (EC 6.3.5.3), encoded by 931451.3.1543_7.peg or 931451.3.1544_6.peg or 931451.3.1545_5.peg. MetaNetX MNXR103165.
- ATP + 2-(Formamido)-N1-(5-phospho-D-ribosyl)acetamidine => ADP + 5-amino-1-(5-phospho-D-ribosyl)imidazole + 2 H+ + phosphate in the cytosol. phosphoribosylaminoimidazole synthase (EC 6.3.3.1), encoded by 931451.3.1547_8.peg. MetaNetX MNXR103157.
- 5-amino-1-(5-phospho-D-ribosyl)imidazole + ATP + Bicarbonate => 5-amino-1-(5-phospho-D-ribosyl)imidazole-4-carboxylate + ADP + H+ + phosphate in the cytosol. Phosphoribosylaminoimidazole carboxylase (EC 4.1.1.21), encoded by 931451.3.1540_22.peg or 931451.3.1541_9.peg. MetaNetX MNXR79878.
- 5-amino-1-(5-phospho-D-ribosyl)imidazole-4-carboxylate + L-aspartate + ATP => (S)-2-[5-Amino-1-(5-phospho-D-ribosyl)imidazole-4-carboxamido]succinate + ADP + H+ + phosphate in the cytosol. phosphoribosylaminoimidazolesuccinocarboxamide synthase (EC 6.3.2.6), encoded by 931451.3.1542_10.peg. MetaNetX MNXR103158.